EMBL GEMs Bacteroides fluxus YIT 12057: Starch and sucrose metabolism
Organism: Bacteroides fluxus YIT 12057
3 reactions and 5 genes.
The model file names no subsystems; reactions are grouped by the subsystem or pathway that their identifiers have in BiGG, VMH, KEGG or MetaCyc, so a group may be only a fragment of its pathway.

1. Beta-glucosidase (BGLA), EC 3.2.1.74
   H2O + Cellobiose => 2 D-Glucose  (cytosol)
   Genes: HMPREF9446_RS09805 or WP_009126056.1

2. Alpha glucosidase (MALT), EC 3.2.1.20
   H2O + Maltose => 2 D-Glucose  (cytosol)
   Genes: HMPREF9446_RS00045 or HMPREF9446_RS01120

3. Maltose phosphorylase (MPL), EC 2.4.1.8
   Maltose + Phosphate => D-Glucose + Beta D Glucose 1 phosphate  (cytosol)
   Genes: HMPREF9446_RS00760

Genes: HMPREF9446_RS09805, WP_009126056.1, HMPREF9446_RS00045, HMPREF9446_RS01120, HMPREF9446_RS00760